Vitamin B12 metabolism in Staphylococcus lugdunensis HKU09-01
Subsystem of AGORA 1.03 Staphylococcus lugdunensis HKU09-01, a genome-scale metabolic model of Staphylococcus lugdunensis HKU09-01. It holds 10 reactions and 4 genes.

- ATP + Cobinamide + H+ ⇌ Adenosyl cobinamide + triphosphate(5-) in the cytosol. Cobinamide adenyltransferase (EC 2.5.1.17), encoded by unknown gene.
- Adenosyl cobinamide + ATP → Adenosyl cobinamide phosphate + ADP + H+ in the cytosol. Adenosyl cobinamide kinase (EC 2.7.1.156), encoded by g.3016.peg.1780.
- Adenosyl cobinamide phosphate + GTP + H+ → Adenosine-GDP-cobinamide + Diphosphate in the cytosol. Adenosyl cobinamide phosphate guanyltransferase (EC 2.7.7.62), encoded by unknown gene.
- Adenosine-GDP-cobinamide + N1-(alpha-D-ribosyl)-5,6-dimethylbenzimidazole → Adenosylcobalamin + GMP + H+ in the cytosol. Adenosylcobalamin 5-phosphate synthase (EC 2.7.8.26), encoded by unknown gene.
- Adenosyl cobinamide + GTP → Adenosyl cobinamide phosphate + GDP + H+ in the cytosol. Adenosyl cobinamide kinase (GTP), encoded by g.3016.peg.1780.
- N1-(5-Phospho-alpha-D-ribosyl)-5,6-dimethylbenzimidazole + H2O → phosphate + N1-(alpha-D-ribosyl)-5,6-dimethylbenzimidazole in the cytosol. alpha-ribazole 5-phosphate phosphatase (EC 3.1.3.73), encoded by unknown gene.
- S-Adenosyl-L-methionine + Uroporphyrinogen III ⇌ S-Adenosyl-L-homocysteine + H+ + Precorrin 1 in the cytosol. S adenosyl L methionine uroporphyrinogen III C methyltransferase, encoded by g.3016.peg.2272 or g.3016.peg.1095.
- S-Adenosyl-L-methionine + Precorrin 1 ⇌ S-Adenosyl-L-homocysteine + dihydrosirohydrochlorin in the cytosol. S adenosyl L methionine precorrin 1 C methyltransferase, encoded by g.3016.peg.2272 or g.3016.peg.1095.
- dihydrosirohydrochlorin + NAD+ → H+ + NADH + sirohydrochlorin in the cytosol. sirohydrochlorin dehydrogenase (NAD) (EC 1.3.1.76), encoded by unknown gene.
- Fe2+ + sirohydrochlorin → 3 H+ + Siroheme in the cytosol. sirohydrochlorin ferrochelatase (EC 4.99.1.4), encoded by g.3016.peg.2129.

Genes: g.3016.peg.1780, g.3016.peg.2272, g.3016.peg.1095, g.3016.peg.2129